Model Exported from COBRA Toolbox (emilpaulitz/PCM): MetaCyc:selenate reduction
Organism: an organism or community that the file does not name
4 reactions and 4 genes.

reaction | equation | compartment | EC | gene rule | PMID
R04929_EXP_1: ATP:selenate adenylyltransferase | Adenosine 5-triphosphate + H+, proton + Selenate + 0.413873 prot_Q43870 → Diphosphate, Pyrophosphate + Adenylyl selenate | chloroplast | 2.7.7.4 | At1g19920 | -
R04929_EXP_2: ATP:selenate adenylyltransferase | Adenosine 5-triphosphate + H+, proton + Selenate + 0.39706 prot_Q9LIK9 → Diphosphate, Pyrophosphate + Adenylyl selenate | chloroplast | 2.7.7.4 | At3g22890 | -
R04929_EXP_3: ATP:selenate adenylyltransferase | Adenosine 5-triphosphate + H+, proton + Selenate + 0.401466 prot_O23324 → Diphosphate, Pyrophosphate + Adenylyl selenate | chloroplast | 2.7.7.4 | At4g14680 | -
R04929_EXP_4: ATP:selenate adenylyltransferase | Adenosine 5-triphosphate + H+, proton + Selenate + 0.402207 prot_Q9S7D8 → Diphosphate, Pyrophosphate + Adenylyl selenate | chloroplast | 2.7.7.4 | At5g43780 | -